Path2Models BMID000000141819: D-Glutamine and D-glutamate metabolism
Organism: Clostridium botulinum (strain Kyoto / Type A2)
7 reactions and 21 genes.
The model assigns no subsystems; reactions are grouped by the KEGG pathway of their KEGG reaction, so a group may be only a fragment of its pathway. Arrows are two-way because the pipeline did not curate directions.

- H2O + L-glutamine zwitterion ⇌ NH4(+) + L-glutamate in the intracellular. L-Glutamine amidohydrolase (EC 1.4.1.13, 1.4.7.1, 3.5.1.2, 3.5.1.38, 4.3.3.6, 6.3.5.4, 6.3.5.5), encoded by CLM_3173 or CLM_4056 or MetaCyc_GCO3_1820_MONOMER or MetaCyc_GCO3_1934_MONOMER or MetaCyc_GCO3_1935_MONOMER or MetaCyc_GCO3_3083_MONOMER or MetaCyc_GCO3_3631_MONOMER. KEGG R00256.
- H2O + NAD(+) + L-glutamate ⇌ H(+) + NADH(2-) + NH4(+) + 2-oxoglutarate in the intracellular. L-glutamate:NAD+ oxidoreductase (deaminating) (EC 1.4.1.2, 1.4.1.3, 1.4.1.4), encoded by CLM_1968 or CLM_1169 or CLM_1886 or CLM_1961 or CLM_2691 or CLM_3738 or MetaCyc_GCO3_1901_MONOMER. KEGG R00243.
- H2O + NADP(+) + L-glutamate ⇌ H(+) + NH4(+) + 2-oxoglutarate + NADPH in the intracellular. L-Glutamate:NADP+ oxidoreductase (deaminating) (EC 1.4.1.13, 1.4.1.2, 1.4.1.3, 1.4.1.4), encoded by CLM_1169 or CLM_1886 or CLM_1961 or CLM_1968 or CLM_2691 or CLM_3738 or MetaCyc_GCO3_1820_MONOMER or MetaCyc_GCO3_3631_MONOMER. KEGG R00248.
- NH4(+) + D-glutamate ⇌ D-glutamine + H2O in the intracellular. D-Glutamine amidohydrolase (EC 3.5.1.2, 3.5.1.35, 3.5.1.38), encoded by CLM_3173. KEGG R01579.
- L-glutamate ⇌ D-glutamate in the intracellular. glutamate racemase (EC 5.1.1.3), encoded by CLM_4055 or MetaCyc_GCO3_2592_MONOMER or MetaCyc_GCO3_3941_MONOMER. KEGG R00260.
- H(+) + ADP + phosphate + UDP-N-acetylmuramoyl-L-alanyl-D-glutamate(4-) ⇌ UDP-N-acetylmuramoyl-L-alaninate(3-) + ATP + D-glutamate in the intracellular. UDP-N-acetylmuramoyl-L-alanine:D-glutamate ligase(ADP-forming) (EC 6.3.2.9), encoded by CLM_4002 or MetaCyc_GCO3_3888_MONOMER. KEGG R02783.
- H(+) + UDP-N-acetylmuramoyl-L-alaninate(3-) + ADP + phosphate ⇌ ATP + L-alanine zwitterion + UDP-N-acetyl-alpha-D-muramate in the intracellular. UDP-N-acetylmuramate:L-alanine ligase (ADP-forming) (EC 6.3.2.8), encoded by CLM_4040 or MetaCyc_GCO3_3926_MONOMER. KEGG R03193.

Genes: CLM_1968, CLM_1169, CLM_1886, CLM_1961, CLM_2691, CLM_3738, MetaCyc_GCO3_1901_MONOMER, CLM_3173, CLM_4056, MetaCyc_GCO3_1820_MONOMER, MetaCyc_GCO3_1934_MONOMER, MetaCyc_GCO3_1935_MONOMER, MetaCyc_GCO3_3083_MONOMER, MetaCyc_GCO3_3631_MONOMER, CLM_4040, MetaCyc_GCO3_3926_MONOMER, CLM_4002, MetaCyc_GCO3_3888_MONOMER, CLM_4055, MetaCyc_GCO3_2592_MONOMER, MetaCyc_GCO3_3941_MONOMER